iJB785 (SophiaSantos/DesignOptimizationMicrobialCommunities): Porphyrin and chlorophyll metabolism
Organism: Synechococcus elongatus PCC 7942 = FACHB-805
23 reactions and 23 genes.
The model file names no subsystems; reactions are grouped by the subsystem or pathway that their identifiers have in BiGG, VMH, KEGG or MetaCyc, so a group may be only a fragment of its pathway.

reaction | equation | compartment | EC | gene rule | PMID
TRNFE: Transferrin: NAD+ oxidoreductase | NADH + 2 Fe3+ <-> H+ + NAD+ + 2 Fe2+ | cytosol | - | - | -
PC6YM: Precorrin-6Y C5,15-methyltransferase (decarboxylating) | Precorrin 6Y + 2 S-Adenosyl-L-methionine -> 3 H+ + Precorrin 8X + CO2 + 2 S-Adenosyl-L-homocysteine | cytosol | 2.1.1.132 | Synpcc7942_1850 | -
PC17M: Precorrin-3B C17-methyltransferase | S-Adenosyl-L-methionine + Precorrin 3B -> 2 H+ + Precorrin 4 + S-Adenosyl-L-homocysteine | cytosol | 2.1.1.131 | Synpcc7942_1854 | -
PC11M: Precorrin-4 C11-methyltransferase | S-Adenosyl-L-methionine + Precorrin 4 -> H+ + Precorrin 5 + S-Adenosyl-L-homocysteine | cytosol | 2.1.1.133 | Synpcc7942_1229 | -
CYRDAAT: Cob(I)yrinic acid a,c-diamide adenosyltransferase | Cob(I)yrinate a,c diamide + H+ + ATP -> Triphosphate + Adenosyl cobyrinate a,c diamide | cytosol | 2.5.1.17 | Synpcc7942_0957 or Synpcc7942_1072 or Synpcc7942_1386 | -
PC20M: Precorrin-2 C20-methyltransferase | S-Adenosyl-L-methionine + Precorrin 2 -> H+ + Precorrin 3A + S-Adenosyl-L-homocysteine | cytosol | 2.1.1.130 | Synpcc7942_1853 | -
HOXGfx: Heme oxygenase 1 (ferredoxin utilizing) | 8 H+ + 3 Oxygen + 6 Reduced ferredoxin + Heme -> 6 Oxidized ferredoxin + Biliverdin + 3 H2O + CO + Fe2+ | cytosol | - | Synpcc7942_1858 | -
PHYFXOR: Phycocyanobilin:ferredoxin oxidoreductase | Biliverdin + 4 H+ + 4 Reduced ferredoxin -> 4 Oxidized ferredoxin + (3Z)-Phycocyanobilin | cytosol | - | Synpcc7942_1225 | -
PC6AR: Precorrin-6A reductase | NADP+ + Precorrin 6Y <-> Precorrin 6X + 2 H+ + NADPH | cytosol | 1.3.1.54 | Synpcc7942_0021 | -
MPOMC1: magnesium-protoporphyrin-IX 13-monomethyl ester,NADPH oxygen oxidoreductase (hydroxylating) | Magnesium protoporphyrin monomethyl ester + H+ + NADPH + Oxygen -> NADP+ + H2O + 13(1)-Hydroxy-magnesium-protoporphyrin IX 13-monomethyl ester | cytosol | 1.14.13.81 | Synpcc7942_1907 | -
MPOMMM: Magnesium-protoporphyrin-IX 13-monomethyl ester,NADPH oxygen oxidoreductase (hydroxylating) | H+ + NADPH + Oxygen + 13(1)-Hydroxy-magnesium-protoporphyrin IX 13-monomethyl ester -> NADP+ + 2 H2O + 13(1)-Oxo-magnesium-protoporphyrin IX 13-monomethyl ester | cytosol | 1.14.13.81 | Synpcc7942_1907 | -
MPOMOR: Magnesium-protoporphyrin-IX 13-monomethyl ester NADPH oxygen oxidoreductase (hydroxylating) | H+ + NADPH + Oxygen + 13(1)-Oxo-magnesium-protoporphyrin IX 13-monomethyl ester -> NADP+ + Divinylprotochlorophyllide + 2 H2O | cytosol | 1.14.13.81 | Synpcc7942_1907 | -
DVOCHR: Divinyl protochlorophyllide a 8-vinyl-reductase | Divinylprotochlorophyllide + H+ + NADPH -> NADP+ + Protochlorophyllide | cytosol | 1.3.1.75 | Synpcc7942_1359 | -
DPOR: Light independent protochlorophyllide oxidoreductase | Protochlorophyllide + 2 ATP + 2 H2O + 2 Reduced ferredoxin -> Chlorophyllide + 2 Oxidized ferredoxin + 2 Orthophosphate + 2 ADP | cytosol | - | Synpcc7942_1419 and Synpcc7942_1420 and Synpcc7942_1838 | - Closed in the default model.
CHPHYS: Chlorophyll a synthase | Chlorophyllide + H+ + Phytyl diphosphate -> Diphosphate + Chlorophyll a | cytosol | 2.5.1.62 | Synpcc7942_2084 | -
CHLADMT: Chlorophyll a demetalase | 2 H+ + Chlorophyll a -> Magnesium + pheophytin a | cytosol | - | - | -
MPML: Mg-protoporphyrin IX magnesium-lyase | Magnesium + ATP + Protoporphyrin + H2O -> Magnesium protoporphyrin + 3 H+ + Orthophosphate + ADP | cytosol | 6.6.1.1 | Synpcc7942_0583 and Synpcc7942_2137 and Synpcc7942_2274 | -
MPOMT: S-adenosyl-L-methionine magnesium-protoporphyrin-IX O-methyltransferase | S-Adenosyl-L-methionine + Magnesium protoporphyrin -> Magnesium protoporphyrin monomethyl ester + S-Adenosyl-L-homocysteine | cytosol | 2.1.1.11 | Synpcc7942_0439 | -
PHEOASE: Pheophytin pheophorbide hydrolase | pheophytin a + H2O -> H+ + pheophorbide a + Phytol | cytosol | - | Synpcc7942_2532 | -
PHYTK: Phytol kinase | CTP + ATP + Phytol -> H+ + Phytyl diphosphate + ADP + CDP | cytosol | - | Synpcc7942_1043 | -
PCHLDA650: Protochlorophyllide excitation (650nm photon) | Protochlorophyllide [cytosol] + photon (640nm-660nm) [extra Cellular] -> Excited protochlorophyllide [cytosol] | several | - | Synpcc7942_2503 | -
LPOR: Light dependent protochlorophyllide oxidoreductase | H+ + NADPH + Excited protochlorophyllide -> Chlorophyllide + NADP+ | cytosol | - | Synpcc7942_2503 | -
PCHLDA430: Protochlorophyllide excitation (430nm photon) | Protochlorophyllide [cytosol] + photon (420nm-440nm) [extra Cellular] -> Excited protochlorophyllide [cytosol] | several | - | Synpcc7942_2503 | -